# Cardiolipin Biosynthesis CL(18:4(6Z,9Z,12Z,15Z)/22:6(4Z,7Z,10Z,13Z,16Z,19Z)/22:6(4Z,7Z,10Z,13Z,16Z,19Z)/22:5(7Z,10Z,13Z,16Z,19Z)) (SMP0256043)

Organism: Homo sapiens
Category: Metabolite Pathway / Metabolic

## Description
Cardiolipin (CL) is an important component of the inner mitochondrial membrane where it constitutes about 20% of the total lipid composition. It is essential for the optimal function of numerous enzymes that are involved in mitochondrial energy metabolism (Wikipedia). Cardiolipin biosynthesis occurs mainly in the mitochondria, but there also exists an alternative synthesis route for CDP-diacylglycerol that takes place in the endoplasmic reticulum. This second route may supplement this pathway. All membrane-localized enzymes are coloured dark green in the image. First, dihydroxyacetone phosphate (or glycerone phosphate) from glycolysis is used by the cytosolic enzyme glycerol-3-phosphate dehydrogenase [NAD(+)] to synthesize sn-glycerol 3-phosphate. Second, the mitochondrial outer membrane enzyme glycerol-3-phosphate acyltransferase esterifies an acyl-group to the sn-1 position of sn-glycerol 3-phosphate to form 1-acyl-sn-glycerol 3-phosphate (lysophosphatidic acid or LPA). Third, the enzyme 1-acyl-sn-glycerol-3-phosphate acyltransferase converts LPA into phosphatidic acid (PA or 1,2-diacyl-sn-glycerol 3-phosphate) by esterifying an acyl-group to the sn-2 position of the glycerol backbone. PA is then transferred to the inner mitochondrial membrane to continue cardiolipin synthesis. Fourth, magnesium-dependent phosphatidate cytidylyltransferase catalyzes the conversion of PA into CDP-diacylglycerol. Fifth, CDP-diacylglycerol--glycerol-3-phosphate 3-phosphatidyltransferase synthesizes phosphatidylglycerophosphate (PGP). Sixth, phosphatidylglycerophosphatase and protein-tyrosine phosphatase dephosphorylates PGP to form phosphatidylglycerol (PG). Last, cardiolipin synthase catalyzes the synthesis of cardiolipin by transferring a phosphatidyl group from a second CDP-diacylglycerol to PG. It requires a divalent metal cation cofactor.

## Reactions among these elements
1. Dihydroxyacetone phosphate + NADH => Glycerol 3-phosphate + NAD; catalyst: Glycerol-3-phosphate dehydrogenase [NAD(+)], cytoplasmic (GPD1)
2. Stearidonoyl-CoA + Glycerol 3-phosphate => Coenzyme A + LysoPA(18:4(6Z,9Z,12Z,15Z)/0:0); catalyst: Glycerol-3-phosphate acyltransferase (GPAM)
3. LysoPA(18:4(6Z,9Z,12Z,15Z)/0:0) + Docosahexaenoyl-CoA => Coenzyme A + PA(18:4(6Z,9Z,12Z,15Z)/22:6(4Z,7Z,10Z,13Z,16Z,19Z)); catalyst: 1-Acyl-sn-glycerol-3-phosphate acyltransferase epsilon

## Proteins
Glycerol-3-phosphate dehydrogenase [NAD(+)], cytoplasmic (GPD1, P21695); 1-Acyl-sn-glycerol-3-phosphate acyltransferase epsilon (AGPAT5, Q9NUQ2); Phosphatidate cytidylyltransferase 2 (CDS2, O95674); CDP-diacylglycerol--glycerol-3-phosphate 3-phosphatidyltransferase, mitochondrial (PGS1, Q32NB8); Phosphatidylglycerophosphatase and protein-tyrosine phosphatase 1 (PTPMT1, Q8WUK0); Cardiolipin synthase (CRLS1, Q9UJA2); Glycerol-3-phosphate acyltransferase

## Genes in the diagram
GPAM

## Metabolites
CDP-DG(22:6(4Z,7Z,10Z,13Z,16Z,19Z)/22:5(7Z,10Z,13Z,16Z,19Z)); Coenzyme A; Cytidine monophosphate; Cytidine triphosphate; Dihydroxyacetone phosphate; Docosahexaenoyl-CoA; Glycerol 3-phosphate; Hydrogen Ion; LysoPA(18:4(6Z,9Z,12Z,15Z)/0:0); NAD; NADH; PA(18:4(6Z,9Z,12Z,15Z)/22:6(4Z,7Z,10Z,13Z,16Z,19Z)); PG(16:0/16:0); Phosphate; Pyrophosphate; Stearidonoyl-CoA; Water

## References
PMID 16678169, PMID 21173190, PMID 22409430, PMID 18238778, PMID 16460752, PMID 24549054, PMID 7772607, PMID 14702039, PMID 17974005